One subsystem of Path2Models BMID000000141168, a genome-scale metabolic model of Acidithiobacillus caldus (strain SM-1): 1 reaction and 2 genes.
The model assigns no subsystems; reactions are grouped by the KEGG pathway of their KEGG reaction, so a group may be only a fragment of its pathway. Arrows are two-way because the pipeline did not curate directions.

1. dTDPglucose 4,6-hydro-lyase, EC 4.2.1.46
   H2O + dTDP-4-dehydro-6-deoxy-alpha-D-glucose <=> dTDP-alpha-D-glucose  (intracellular)
   Genes: rfbB [Atc_0386] or MetaCyc_GJBS_388_MONOMER

Subsystem: Biosynthesis of vancomycin group antibiotics